Sphingolipid metabolism in Sarcophilus harrisii
Subsystem of Path2Models BMID000000142759, a genome-scale metabolic model of Sarcophilus harrisii. It holds 30 reactions and 44 genes.
The model assigns no subsystems; reactions are grouped by the KEGG pathway of their KEGG reaction, so a group may be only a fragment of its pathway. Arrows are two-way because the pipeline did not curate directions.

1. N-acylsphingosine amidohydrolase, EC 3.5.1.23
   H2O + N-acyl-sphinganine <-> sphinganine + fatty acid anion  (intracellular)
   Genes: ACER3 or ASAH1 or ASAH2

2. Phytoceramide amidohydrolase, EC 3.5.1.23
   H2O + N-acyl-4-hydroxysphinganine <-> fatty acid anion + 4-hydroxysphinganine  (intracellular)
   Genes: ASAH1 or ASAH2

3. N-Acylsphingosine amidohydrolase, EC 3.5.1.23
   N-acylsphingosine + H2O <-> sphingosine(1+) + fatty acid anion  (intracellular)
   Genes: ASAH1 or ACER2 or ASAH2 or ACER1

4. acyl-CoA:sphingosine N-acyltransferase, EC 2.3.1.24
   H(+) + N-acylsphingosine + CoA <-> sphingosine(1+) + acyl-CoA  (intracellular)
   Genes: CERS2 or LOC100919047 or CERS3 or CERS6 or CERS5 or CERS1

5. acyl-CoA:sphingosine N-acyltransferase, EC 2.3.1.24
   H(+) + CoA + N-acyl-sphinganine <-> sphinganine + acyl-CoA  (intracellular)
   Genes: CERS2 or LOC100919047 or CERS3 or CERS6 or CERS5 or CERS1

6. acyl-CoA: phytosphingosine N-acyltransferase, EC 2.3.1.24
   CoA + N-acyl-4-hydroxysphinganine <-> acyl-CoA + 4-hydroxysphinganine  (intracellular)
   Genes: ASAH1 or ASAH2

7. 3-sn-phosphatidate phosphohydrolase, EC 3.1.3.-, 3.1.3.4
   H2O + (2S,3R)-2-azaniumyl-3-hydroxyoctadecyl phosphate <-> sphinganine + phosphate  (intracellular)
   Genes: SGPP1 or SGPP2 or PLPP3 or PLPP2 or PLPP1

8. ATP:sphinganine 1-phosphotransferase, EC 2.7.1.91
   H(+) + (2S,3R)-2-azaniumyl-3-hydroxyoctadecyl phosphate + ADP <-> ATP + sphinganine  (intracellular)
   Genes: SPHK1 or SPHK2

9. 3-sn-phosphatidate phosphohydrolase, EC 3.1.3.-, 3.1.3.4
   H2O + sphingosine 1-phosphate <-> sphingosine(1+) + phosphate  (intracellular)
   Genes: PLPP3 or PLPP2 or PLPP1

10. ATP:sphingosine 1-phosphotransferase, EC 2.7.1.91
   H(+) + sphingosine 1-phosphate + ADP <-> sphingosine(1+) + ATP  (intracellular)
   Genes: SPHK1 or SPHK2

11. R06519, EC 1.14.-.-
   AH2 + dioxygen + N-acyl-sphinganine <-> N-acylsphingosine + 2 H2O + an oxidized electron acceptor  (intracellular)
   Genes: DEGS1 or DEGS2

12. Sphingomyelin cholinephosphohydrolase, EC 3.1.4.12, 3.1.4.3
   H2O + N-acyl-sphingosylphosphocholine <-> H(+) + N-acylsphingosine + choline phosphate  (intracellular)
   Genes: ENPP7 or SMPD1 or SMPD3 or LOC100923932 or SMPD4 or SGMS1 or SGMS2

13. ATP:ceramide 1-phosphotransferase, EC 2.7.1.138
   H(+) + ADP + ceramide phosphate <-> N-acylsphingosine + ATP  (intracellular)
   Genes: CERK

14. 3-sn-phosphatidate phosphohydrolase, EC 3.1.3.-, 3.1.3.4
   H2O + ceramide phosphate <-> N-acylsphingosine + phosphate  (intracellular)
   Genes: PLPP3 or PLPP2 or PLPP1

15. UDP-galactose:N-acylsphingosine D-galactosyltransferase, EC 2.4.1.47
   H(+) + UDP + D-galactosyl-N-acylsphingosine <-> N-acylsphingosine + UDP-alpha-D-galactose  (intracellular)
   Genes: UGT8 or UGT8 or GALC

16. D-Glucosyl-N-acylsphingosine glucohydrolase, EC 3.2.1.45, 3.2.1.62
   H2O + beta-D-glucosyl-(1<->1)-ceramide <-> N-acylsphingosine + D-glucopyranose  (intracellular)
   Genes: GBA1 or UGCG

17. UDP-glucose:N-acylsphingosine D-glucosyltransferase, EC 2.4.1.80
   H(+) + UDP + beta-D-glucosyl-(1<->1)-ceramide <-> N-acylsphingosine + UDP-D-glucose(2-)  (intracellular)
   Genes: UGCG or GBA1

18. D-galactosyl-N-acylsphingosine galactohydrolase, EC 3.2.1.46, 3.2.1.62
   H2O + D-galactosyl-N-acylsphingosine <-> N-acylsphingosine + D-galactopyranose  (intracellular)
   Genes: GALC or UGT8 or UGT8

19. ceramide:phosphatidylcholine cholinephosphotransferase, EC 2.7.8.27, 2.7.8.3
   N-acylsphingosine + a 1,2-diacyl-sn-glycero-3-phosphocholine <-> N-acyl-sphingosylphosphocholine + 1,2-diacyl-sn-glycerol  (intracellular)
   Genes: SGMS1 or SGMS2 or ENPP7 or SMPD1 or SMPD3 or LOC100923932 or SMPD4

20. CDP-choline:N-acylsphingosine cholinephosphotransferase, EC 2.7.8.3
   H(+) + CMP + N-acyl-sphingosylphosphocholine <-> N-acylsphingosine + CDP-choline(1-)  (intracellular)
   Genes: ENPP7 or SMPD1 or SMPD3 or LOC100923932 or SGMS1 or SGMS2 or SMPD4

21. Digalactosylceramide galactohydrolase, EC 3.2.1.22
   H2O + lactosyl-N-acylsphingosine <-> D-galactosyl-N-acylsphingosine + D-galactopyranose  (intracellular)
   Genes: GLA

22. 3'-Phosphoadenylylsulfate:galactosylceramide 3'-sulfotransferase, EC 2.8.2.11
   galactosylceramide sulfate + adenosine 3',5'-bisphosphate <-> 3'-phosphoadenosine-5'-phosphosulfate + D-galactosyl-N-acylsphingosine  (intracellular)
   Genes: GAL3ST1

23. Acylneuraminyl hydrolase, EC 3.2.1.18
   H2O + GM4 <-> H(+) + N-acetylneuraminate + D-galactosyl-N-acylsphingosine  (intracellular)
   Genes: NEU2 or NEU3 or NEU4 or NEU1

24. Sulfatide sulfohydrolase, EC 3.1.6.1, 3.1.6.8
   2 H(+) + D-galactosyl-N-acylsphingosine + sulfate <-> galactosylceramide sulfate + H2O  (intracellular)
   Genes: ARSA

25. 3'-Phosphoadenylylsulfate:digalactosylceramide 3'-sulfotransferase, EC 2.8.2.11
   lactosyl-N-acylsphingosine + 3'-phosphoadenosine-5'-phosphosulfate <-> adenosine 3',5'-bisphosphate + Digalactosylceramidesulfate  (intracellular)
   Genes: GAL3ST1

26. R06099, EC 3.2.1.23
   H2O + lactosyl-N-acylsphingosine <-> beta-D-glucosyl-(1<->1)-ceramide + D-galactopyranose  (intracellular)
   Genes: GLB1 or B4GALT6

27. UDP-galactose:beta-D-glucosyl-(1<->1)-ceramide beta-1,4-galactosyltransferase, EC 2.4.1.274, 2.4.1.275
   H(+) + UDP + lactosyl-N-acylsphingosine <-> beta-D-glucosyl-(1<->1)-ceramide + UDP-alpha-D-galactose  (intracellular)
   Genes: B4GALT6 or GLB1

28. Palmitoyl-CoA:L-serine C-palmitoyltransferase (decarboxylating), EC 2.3.1.50
   H(+) + L-serine + palmitoyl-CoA <-> CoA + CO(2) + 3-dehydro-D-sphinganine  (intracellular)
   Genes: SPTLC1 or SPTLC3

29. Sphinganine-1-phosphate pamlmitaldehyde-lyase, EC 4.1.2.27
   (2S,3R)-2-azaniumyl-3-hydroxyoctadecyl phosphate <-> phosphoethanolamine + hexadecanal  (intracellular)
   Genes: SGPL1

30. sphingosine-1-phosphate palmitaldehyde-lyase (phosphoethanolamine-forming), EC 4.1.2.-, 4.1.2.27
   trans-hexadec-2-enal + phosphoethanolamine <-> sphingosine 1-phosphate  (intracellular)
   Genes: SGPL1